modelPP_HSA (edkerk/pcSecYeastSpecies): Reactions with no subsystem (part 13 of 129)
Organism: Komagataella phaffii GS115
18092 reactions and 849 genes.

reaction | equation | compartment | EC | gene rule | PMID
PAS_chr1-3_0226_GPIRV_sec_Cwh43p_Las21p_Mcd4p_complex: PAS_chr1-3_0226_GPI_the lipid moiety is further changed to ceramide consisting of PHS with a hydroxy-C26 fatty acid_Cwh43p_Las21p_Mcd4p_complex | Ceramide 3 Phytosphingosinen C260OH C44H89NO5 + PAS_chr1-3_0226_GPI_G4 => 1,2-Diacylglycerol, yeast-specific + PAS_chr1-3_0226_GPI_G5 | endoplasmic reticulum | - | - | -
PAS_chr1-3_0226_GPIRVI_sec_Ted1p_complex: PAS_chr1-3_0226_GPI_removes a PEtN on the second mannose_Ted1p | H2O + PAS_chr1-3_0226_GPI_G5 => ethamp + PAS_chr1-3_0226_GPI_G6 | endoplasmic reticulum | - | - | -
PAS_chr1-3_0226_ERNG_NG_sec_OSTC_complex: PAS_chr1-3_0226_GPI_G6_ERNG_NG_OSTC_complex ER N-glycosylation | (Glc)3(GlcNAc)2(Man)9(PP-Dol)1 + PAS_chr1-3_0226_GPI_G6 => Dolichyl phosphate + PAS_chr1-3_0226_GPI_G6_G3M9 | endoplasmic reticulum | - | - | -
PAS_chr1-3_0226_ERNG_FLI_NG_sec_Cwh41p_complex: PAS_chr1-3_0226_GPI_G6_ERNG_FLI_NG_Cwh41p_complex ER Glycan trimming I | H2O + PAS_chr1-3_0226_GPI_G6_G3M9 => D-Glucose + PAS_chr1-3_0226_GPI_G6_G2M9 | endoplasmic reticulum | - | - | -
PAS_chr1-3_0226_ERNG_FLII_NG_sec_Rot2p_complex: PAS_chr1-3_0226_GPI_G6_ERNG_FLII_NG_Rot2p_complex ER Glycan trimming II | H2O + PAS_chr1-3_0226_GPI_G6_G2M9 => D-Glucose + PAS_chr1-3_0226_GPI_G6_G1M9 | endoplasmic reticulum | - | - | -
PAS_chr1-3_0226_ERNG_FLIII_NG_sec_Rot2p_complex: PAS_chr1-3_0226_GPI_G6_ERNG_FLIII_NG_Rot2p_complex ER Glycan trimming III | H2O + PAS_chr1-3_0226_GPI_G6_G1M9 => D-Glucose + PAS_chr1-3_0226_GPI_G6_M9 | endoplasmic reticulum | - | - | -
PAS_chr1-3_0226_ERNG_FLIV_NG_sec_Mns1p_complex: PAS_chr1-3_0226_GPI_G6_ERNG_FLIV_NG_Mns1p_complex ER demanosylation I | H2O + PAS_chr1-3_0226_GPI_G6_M9 => D-Mannose + PAS_chr1-3_0226_GPI_G6_M8 | endoplasmic reticulum | - | - | -
PAS_chr1-3_0226_COPII_GPI_ERGL1C_sec_Sec12p_Sar1p_Sec23p_Sec24p_Emp24p_Erp1p_Erp2p_Erv25p_Bos1p_Bet1p_complex: PAS_chr1-3_0226_GPI_G6_M8_COPII_GPI_ERGL1C_sec_Sec12p_Sar1p_Sec23p_Sec24p_Emp24p_Erp1p_Erp2p_Erv25p_Bos1p_Bet1p_complex Pre budding complex forming for GPI-anchored proteins | H2O + GTP + PAS_chr1-3_0226_GPI_G6_M8 => Phosphate + H+ + GDP + PAS_chr1-3_0226_GPI_G6_M8_GPI_G1_COP | endoplasmic reticulum | - | - | -
PAS_chr1-3_0226_COPII_GPI_ERGL1C_sec_Sec12p_Sar1p_Shl23p_Lst1p_Emp24p_Erp1p_Erp2p_Erv25p_Bos1p_Bet1p_complex: PAS_chr1-3_0226_GPI_G6_M8_COPII_GPI_ERGL1C_sec_Sec12p_Sar1p_Shl23p_Lst1p_Emp24p_Erp1p_Erp2p_Erv25p_Bos1p_Bet1p_complex Pre budding complex forming for GPI-anchored proteins | H2O + GTP + PAS_chr1-3_0226_GPI_G6_M8 => Phosphate + H+ + GDP + PAS_chr1-3_0226_GPI_G6_M8_GPI_G1_COP | endoplasmic reticulum | - | - | -
PAS_chr1-3_0226_misfold_ERAD_sec_Kar2p_complex: PAS chr1-3 0226 GPI G6 M9 ERAD misfold sec Kar2p complex | 13 ATP + 13 H2O + PAS_chr1-3_0226_GPI_G6_M9 => 13 ADP + 13 Phosphate + 13 H+ + PAS_chr1-3_0226_GPI_G6_M9_misf | endoplasmic reticulum | - | - | -
PAS_chr1-3_0226_ERAD2B: PAS chr1-3 0226 GPI G6 M9 ERAD2B | PAS_chr1-3_0226_GPI_G6_M9_misf => PAS_chr1-3_0226_GPI_G6_M9_misf_G1 | endoplasmic reticulum | - | - | -
PAS_chr1-3_0226_ERAD3A_sec_Mns1p_complex: PAS_chr1-3_0226_GPI_G6_M9_ER demanosylation_s_ERAD3A_sec_Mns1p_complex | H2O + PAS_chr1-3_0226_GPI_G6_M9_misf_G1 => D-Mannose + PAS_chr1-3_0226_GPI_G6_M9_misf_G2 | endoplasmic reticulum | - | - | -
PAS_chr1-3_0226_ERAD4A_sec_Mnl1p_Pdi1p_complex: PAS_chr1-3_0226_GPI_G6_M9_ERNG_FL_NG_Htm1p_Pdi1P complex ER demanosylation | H2O + PAS_chr1-3_0226_GPI_G6_M9_misf_G2 => D-Mannose + PAS_chr1-3_0226_GPI_G6_M9_misf_G3 | endoplasmic reticulum | - | - | -
PAS_chr1-3_0226_ERAD5A: PAS chr1-3 0226 GPI G6 M9 GPImisfoldII | H2O + PAS_chr1-3_0226_GPI_G6_M9_misf_G3 => 6-O-2-O-alpha-D-mannosyl-(1-2)-{alpha-D-mannosyl-2-O-((2-aminoethyl)phosphoryl)-(1-2)-alpha-D-mannosyl-(1-6)-2-O-((2-aminoethyl)phosphoryl)-alpha-D-mannosyl-(1-4)-alpha-D-glucosaminyl}-O-inositol-P-ceramide C (C26) + PAS_chr1-3_0226_GPI_G6_M9_misf_G4 | endoplasmic reticulum | - | - | -
PAS_chr1-1_0459_GPIRIB_sec_GPIR_complex: PAS_chr1-1_0459_GPI_GPI transfer using sugar and lipid dispatched from misfolded GPI protein_GPIR_complex | PAS_chr1-1_0459 + 6-O-2-O-alpha-D-mannosyl-(1-2)-{alpha-D-mannosyl-2-O-((2-aminoethyl)phosphoryl)-(1-2)-alpha-D-mannosyl-(1-6)-2-O-((2-aminoethyl)phosphoryl)-alpha-D-mannosyl-(1-4)-alpha-D-glucosaminyl}-O-inositol-P-ceramide C (C26) => H2O + PAS_chr1-1_0459_GPI_G6 | endoplasmic reticulum | - | - | -
PAS_chr1-1_0459_misfold_ERAD_sec_Kar2p_complex: PAS chr1-1 0459 GPI G6 ERAD misfold sec Kar2p complex | 7 ATP + 7 H2O + PAS_chr1-1_0459_GPI_G6 => 7 ADP + 7 Phosphate + 7 H+ + PAS_chr1-1_0459_GPI_G6_misf | endoplasmic reticulum | - | - | -
PAS_chr1-1_0459_ERAD2B: PAS chr1-1 0459 GPI G6 ERAD2B | PAS_chr1-1_0459_GPI_G6_misf => PAS_chr1-1_0459_GPI_G6_misf_G1 | endoplasmic reticulum | - | - | -
PAS_chr1-1_0459_ERAD3B: PAS_chr1-1_0459_GPI_G6_ER no real function3 | PAS_chr1-1_0459_GPI_G6_misf_G1 => PAS_chr1-1_0459_GPI_G6_misf_G2 | endoplasmic reticulum | - | - | -
PAS_chr1-1_0459_ERAD4B: PAS_chr1-1_0459_GPI_G6_ER no real function4 | PAS_chr1-1_0459_GPI_G6_misf_G2 => PAS_chr1-1_0459_GPI_G6_misf_G3 | endoplasmic reticulum | - | - | -
PAS_chr1-1_0459_ERAD5A: PAS chr1-1 0459 GPI G6 GPImisfoldII | H2O + PAS_chr1-1_0459_GPI_G6_misf_G3 => 6-O-2-O-alpha-D-mannosyl-(1-2)-{alpha-D-mannosyl-2-O-((2-aminoethyl)phosphoryl)-(1-2)-alpha-D-mannosyl-(1-6)-2-O-((2-aminoethyl)phosphoryl)-alpha-D-mannosyl-(1-4)-alpha-D-glucosaminyl}-O-inositol-P-ceramide C (C26) + PAS_chr1-1_0459_GPI_G6_misf_G4 | endoplasmic reticulum | - | - | -
PAS_chr1-3_0226_GPIRIB_sec_GPIR_complex: PAS_chr1-3_0226_GPI_GPI transfer using sugar and lipid dispatched from misfolded GPI protein_GPIR_complex | 6-O-2-O-alpha-D-mannosyl-(1-2)-{alpha-D-mannosyl-2-O-((2-aminoethyl)phosphoryl)-(1-2)-alpha-D-mannosyl-(1-6)-2-O-((2-aminoethyl)phosphoryl)-alpha-D-mannosyl-(1-4)-alpha-D-glucosaminyl}-O-inositol-P-ceramide C (C26) + PAS_chr1-3_0226 => H2O + PAS_chr1-3_0226_GPI_G6 | endoplasmic reticulum | - | - | -
PAS_chr1-4_0064_GPIRIB_sec_GPIR_complex: PAS_chr1-4_0064_GPI_GPI transfer using sugar and lipid dispatched from misfolded GPI protein_GPIR_complex | 6-O-2-O-alpha-D-mannosyl-(1-2)-{alpha-D-mannosyl-2-O-((2-aminoethyl)phosphoryl)-(1-2)-alpha-D-mannosyl-(1-6)-2-O-((2-aminoethyl)phosphoryl)-alpha-D-mannosyl-(1-4)-alpha-D-glucosaminyl}-O-inositol-P-ceramide C (C26) + PAS_chr1-4_0064 => H2O + PAS_chr1-4_0064_GPI_G6 | endoplasmic reticulum | - | - | -
PAS_chr1-4_0064_ERNG_NG_sec_OSTC_complex: PAS_chr1-4_0064_GPI_G6_ERNG_NG_OSTC_complex ER N-glycosylation | (Glc)3(GlcNAc)2(Man)9(PP-Dol)1 + PAS_chr1-4_0064_GPI_G6 => Dolichyl phosphate + PAS_chr1-4_0064_GPI_G6_G3M9 | endoplasmic reticulum | - | - | -
PAS_chr1-4_0064_ERNG_FLI_NG_sec_Cwh41p_complex: PAS_chr1-4_0064_GPI_G6_ERNG_FLI_NG_Cwh41p_complex ER Glycan trimming I | H2O + PAS_chr1-4_0064_GPI_G6_G3M9 => D-Glucose + PAS_chr1-4_0064_GPI_G6_G2M9 | endoplasmic reticulum | - | - | -
PAS_chr1-4_0064_ERNG_FLII_NG_sec_Rot2p_complex: PAS_chr1-4_0064_GPI_G6_ERNG_FLII_NG_Rot2p_complex ER Glycan trimming II | H2O + PAS_chr1-4_0064_GPI_G6_G2M9 => D-Glucose + PAS_chr1-4_0064_GPI_G6_G1M9 | endoplasmic reticulum | - | - | -
PAS_chr1-4_0064_ERNG_FLIII_NG_sec_Rot2p_complex: PAS_chr1-4_0064_GPI_G6_ERNG_FLIII_NG_Rot2p_complex ER Glycan trimming III | H2O + PAS_chr1-4_0064_GPI_G6_G1M9 => D-Glucose + PAS_chr1-4_0064_GPI_G6_M9 | endoplasmic reticulum | - | - | -
PAS_chr1-4_0064_ERNG_FLIV_NG_sec_Mns1p_complex: PAS_chr1-4_0064_GPI_G6_ERNG_FLIV_NG_Mns1p_complex ER demanosylation I | H2O + PAS_chr1-4_0064_GPI_G6_M9 => D-Mannose + PAS_chr1-4_0064_GPI_G6_M8 | endoplasmic reticulum | - | - | -
PAS_chr1-4_0064_COPII_GPI_ERGL1C_sec_Sec12p_Sar1p_Sec23p_Sec24p_Emp24p_Erp1p_Erp2p_Erv25p_Bos1p_Bet1p_complex: PAS_chr1-4_0064_GPI_G6_M8_COPII_GPI_ERGL1C_sec_Sec12p_Sar1p_Sec23p_Sec24p_Emp24p_Erp1p_Erp2p_Erv25p_Bos1p_Bet1p_complex Pre budding complex forming for GPI-anchored proteins | H2O + GTP + PAS_chr1-4_0064_GPI_G6_M8 => Phosphate + H+ + GDP + PAS_chr1-4_0064_GPI_G6_M8_GPI_G1_COP | endoplasmic reticulum | - | - | -
PAS_chr1-4_0064_COPII_GPI_ERGL1C_sec_Sec12p_Sar1p_Shl23p_Lst1p_Emp24p_Erp1p_Erp2p_Erv25p_Bos1p_Bet1p_complex: PAS_chr1-4_0064_GPI_G6_M8_COPII_GPI_ERGL1C_sec_Sec12p_Sar1p_Shl23p_Lst1p_Emp24p_Erp1p_Erp2p_Erv25p_Bos1p_Bet1p_complex Pre budding complex forming for GPI-anchored proteins | H2O + GTP + PAS_chr1-4_0064_GPI_G6_M8 => Phosphate + H+ + GDP + PAS_chr1-4_0064_GPI_G6_M8_GPI_G1_COP | endoplasmic reticulum | - | - | -
PAS_chr1-4_0064_misfold_ERAD_sec_Kar2p_complex: PAS chr1-4 0064 GPI G6 M9 ERAD misfold sec Kar2p complex | 13 ATP + 13 H2O + PAS_chr1-4_0064_GPI_G6_M9 => 13 ADP + 13 Phosphate + 13 H+ + PAS_chr1-4_0064_GPI_G6_M9_misf | endoplasmic reticulum | - | - | -
PAS_chr1-4_0064_ERAD2B: PAS chr1-4 0064 GPI G6 M9 ERAD2B | PAS_chr1-4_0064_GPI_G6_M9_misf => PAS_chr1-4_0064_GPI_G6_M9_misf_G1 | endoplasmic reticulum | - | - | -
PAS_chr1-4_0064_ERAD3A_sec_Mns1p_complex: PAS_chr1-4_0064_GPI_G6_M9_ER demanosylation_s_ERAD3A_sec_Mns1p_complex | H2O + PAS_chr1-4_0064_GPI_G6_M9_misf_G1 => D-Mannose + PAS_chr1-4_0064_GPI_G6_M9_misf_G2 | endoplasmic reticulum | - | - | -
PAS_chr1-4_0064_ERAD4A_sec_Mnl1p_Pdi1p_complex: PAS_chr1-4_0064_GPI_G6_M9_ERNG_FL_NG_Htm1p_Pdi1P complex ER demanosylation | H2O + PAS_chr1-4_0064_GPI_G6_M9_misf_G2 => D-Mannose + PAS_chr1-4_0064_GPI_G6_M9_misf_G3 | endoplasmic reticulum | - | - | -
PAS_chr1-4_0064_ERAD5A: PAS chr1-4 0064 GPI G6 M9 GPImisfoldII | H2O + PAS_chr1-4_0064_GPI_G6_M9_misf_G3 => 6-O-2-O-alpha-D-mannosyl-(1-2)-{alpha-D-mannosyl-2-O-((2-aminoethyl)phosphoryl)-(1-2)-alpha-D-mannosyl-(1-6)-2-O-((2-aminoethyl)phosphoryl)-alpha-D-mannosyl-(1-4)-alpha-D-glucosaminyl}-O-inositol-P-ceramide C (C26) + PAS_chr1-4_0064_GPI_G6_M9_misf_G4 | endoplasmic reticulum | - | - | -
PAS_chr2-1_0257_GPIRIB_sec_GPIR_complex: PAS_chr2-1_0257_GPI_GPI transfer using sugar and lipid dispatched from misfolded GPI protein_GPIR_complex | 6-O-2-O-alpha-D-mannosyl-(1-2)-{alpha-D-mannosyl-2-O-((2-aminoethyl)phosphoryl)-(1-2)-alpha-D-mannosyl-(1-6)-2-O-((2-aminoethyl)phosphoryl)-alpha-D-mannosyl-(1-4)-alpha-D-glucosaminyl}-O-inositol-P-ceramide C (C26) + PAS_chr2-1_0257 => H2O + PAS_chr2-1_0257_GPI_G6 | endoplasmic reticulum | - | - | -
PAS_chr2-1_0257_OG_EROG_sec_Pmt2p_Pmt5p_Pmt1p_Pmt6p_Pmt4p_complex: PAS_chr2-1_0257_GPI_G6_OG_EROG_Pmt2p_Pmt5p_Pmt1p_Pmt6p_Pmt4p_complex ER O-glycosylation | Dolichyl phosphate D-mannose + PAS_chr2-1_0257_GPI_G6 => Dolichyl phosphate + PAS_chr2-1_0257_GPI_G6_OG_M1 | endoplasmic reticulum | - | - | -
PAS_chr2-1_0257_ERNG_NG_sec_OSTC_complex: PAS_chr2-1_0257_GPI_G6_OG_M1_ERNG_NG_OSTC_complex ER N-glycosylation | (Glc)3(GlcNAc)2(Man)9(PP-Dol)1 + PAS_chr2-1_0257_GPI_G6_OG_M1 => Dolichyl phosphate + PAS_chr2-1_0257_GPI_G6_OG_M1_G3M9 | endoplasmic reticulum | - | - | -
PAS_chr2-1_0257_ERNG_FLI_NG_sec_Cwh41p_complex: PAS_chr2-1_0257_GPI_G6_OG_M1_ERNG_FLI_NG_Cwh41p_complex ER Glycan trimming I | H2O + PAS_chr2-1_0257_GPI_G6_OG_M1_G3M9 => D-Glucose + PAS_chr2-1_0257_GPI_G6_OG_M1_G2M9 | endoplasmic reticulum | - | - | -
PAS_chr2-1_0257_ERNG_FLII_NG_sec_Rot2p_complex: PAS_chr2-1_0257_GPI_G6_OG_M1_ERNG_FLII_NG_Rot2p_complex ER Glycan trimming II | H2O + PAS_chr2-1_0257_GPI_G6_OG_M1_G2M9 => D-Glucose + PAS_chr2-1_0257_GPI_G6_OG_M1_G1M9 | endoplasmic reticulum | - | - | -
PAS_chr2-1_0257_ERNG_FLIII_NG_sec_Rot2p_complex: PAS_chr2-1_0257_GPI_G6_OG_M1_ERNG_FLIII_NG_Rot2p_complex ER Glycan trimming III | H2O + PAS_chr2-1_0257_GPI_G6_OG_M1_G1M9 => D-Glucose + PAS_chr2-1_0257_GPI_G6_OG_M1_M9 | endoplasmic reticulum | - | - | -
PAS_chr2-1_0257_ERNG_FLIV_NG_sec_Mns1p_complex: PAS_chr2-1_0257_GPI_G6_OG_M1_ERNG_FLIV_NG_Mns1p_complex ER demanosylation I | H2O + PAS_chr2-1_0257_GPI_G6_OG_M1_M9 => D-Mannose + PAS_chr2-1_0257_GPI_G6_OG_M1_M8 | endoplasmic reticulum | - | - | -
PAS_chr2-1_0257_COPII_GPI_ERGL1C_sec_Sec12p_Sar1p_Sec23p_Sec24p_Emp24p_Erp1p_Erp2p_Erv25p_Bos1p_Bet1p_complex: PAS_chr2-1_0257_GPI_G6_OG_M1_M8_COPII_GPI_ERGL1C_sec_Sec12p_Sar1p_Sec23p_Sec24p_Emp24p_Erp1p_Erp2p_Erv25p_Bos1p_Bet1p_complex Pre budding complex forming for GPI-anchored proteins | H2O + GTP + PAS_chr2-1_0257_GPI_G6_OG_M1_M8 => Phosphate + H+ + GDP + PAS_chr2-1_0257_GPI_G6_OG_M1_M8_GPI_G1_COP | endoplasmic reticulum | - | - | -
PAS_chr2-1_0257_COPII_GPI_ERGL1C_sec_Sec12p_Sar1p_Shl23p_Lst1p_Emp24p_Erp1p_Erp2p_Erv25p_Bos1p_Bet1p_complex: PAS_chr2-1_0257_GPI_G6_OG_M1_M8_COPII_GPI_ERGL1C_sec_Sec12p_Sar1p_Shl23p_Lst1p_Emp24p_Erp1p_Erp2p_Erv25p_Bos1p_Bet1p_complex Pre budding complex forming for GPI-anchored proteins | H2O + GTP + PAS_chr2-1_0257_GPI_G6_OG_M1_M8 => Phosphate + H+ + GDP + PAS_chr2-1_0257_GPI_G6_OG_M1_M8_GPI_G1_COP | endoplasmic reticulum | - | - | -
PAS_chr2-1_0257_misfold_ERAD_sec_Kar2p_complex: PAS chr2-1 0257 GPI G6 OG M1 M9 ERAD misfold sec Kar2p complex | 11 ATP + 11 H2O + PAS_chr2-1_0257_GPI_G6_OG_M1_M9 => 11 ADP + 11 Phosphate + 11 H+ + PAS_chr2-1_0257_GPI_G6_OG_M1_M9_misf | endoplasmic reticulum | - | - | -
PAS_chr2-1_0257_ERAD2B: PAS chr2-1 0257 GPI G6 OG M1 M9 ERAD2B | PAS_chr2-1_0257_GPI_G6_OG_M1_M9_misf => PAS_chr2-1_0257_GPI_G6_OG_M1_M9_misf_G1 | endoplasmic reticulum | - | - | -
PAS_chr2-1_0257_ERAD3A_sec_Mns1p_complex: PAS_chr2-1_0257_GPI_G6_OG_M1_M9_ER demanosylation_s_ERAD3A_sec_Mns1p_complex | H2O + PAS_chr2-1_0257_GPI_G6_OG_M1_M9_misf_G1 => D-Mannose + PAS_chr2-1_0257_GPI_G6_OG_M1_M9_misf_G2 | endoplasmic reticulum | - | - | -
PAS_chr2-1_0257_ERAD4A_sec_Mnl1p_Pdi1p_complex: PAS_chr2-1_0257_GPI_G6_OG_M1_M9_ERNG_FL_NG_Htm1p_Pdi1P complex ER demanosylation | H2O + PAS_chr2-1_0257_GPI_G6_OG_M1_M9_misf_G2 => D-Mannose + PAS_chr2-1_0257_GPI_G6_OG_M1_M9_misf_G3 | endoplasmic reticulum | - | - | -
PAS_chr2-1_0257_ERAD5A: PAS chr2-1 0257 GPI G6 OG M1 M9 GPImisfoldII | H2O + PAS_chr2-1_0257_GPI_G6_OG_M1_M9_misf_G3 => 6-O-2-O-alpha-D-mannosyl-(1-2)-{alpha-D-mannosyl-2-O-((2-aminoethyl)phosphoryl)-(1-2)-alpha-D-mannosyl-(1-6)-2-O-((2-aminoethyl)phosphoryl)-alpha-D-mannosyl-(1-4)-alpha-D-glucosaminyl}-O-inositol-P-ceramide C (C26) + PAS_chr2-1_0257_GPI_G6_OG_M1_M9_misf_G4 | endoplasmic reticulum | - | - | -
PAS_chr2-2_0160_GPIRIB_sec_GPIR_complex: PAS_chr2-2_0160_GPI_GPI transfer using sugar and lipid dispatched from misfolded GPI protein_GPIR_complex | 6-O-2-O-alpha-D-mannosyl-(1-2)-{alpha-D-mannosyl-2-O-((2-aminoethyl)phosphoryl)-(1-2)-alpha-D-mannosyl-(1-6)-2-O-((2-aminoethyl)phosphoryl)-alpha-D-mannosyl-(1-4)-alpha-D-glucosaminyl}-O-inositol-P-ceramide C (C26) + PAS_chr2-2_0160 => H2O + PAS_chr2-2_0160_GPI_G6 | endoplasmic reticulum | - | - | -
PAS_chr2-2_0160_ERNG_NG_sec_OSTC_complex: PAS_chr2-2_0160_GPI_G6_ERNG_NG_OSTC_complex ER N-glycosylation | (Glc)3(GlcNAc)2(Man)9(PP-Dol)1 + PAS_chr2-2_0160_GPI_G6 => Dolichyl phosphate + PAS_chr2-2_0160_GPI_G6_G3M9 | endoplasmic reticulum | - | - | -
PAS_chr2-2_0160_ERNG_FLI_NG_sec_Cwh41p_complex: PAS_chr2-2_0160_GPI_G6_ERNG_FLI_NG_Cwh41p_complex ER Glycan trimming I | H2O + PAS_chr2-2_0160_GPI_G6_G3M9 => D-Glucose + PAS_chr2-2_0160_GPI_G6_G2M9 | endoplasmic reticulum | - | - | -
PAS_chr2-2_0160_ERNG_FLII_NG_sec_Rot2p_complex: PAS_chr2-2_0160_GPI_G6_ERNG_FLII_NG_Rot2p_complex ER Glycan trimming II | H2O + PAS_chr2-2_0160_GPI_G6_G2M9 => D-Glucose + PAS_chr2-2_0160_GPI_G6_G1M9 | endoplasmic reticulum | - | - | -
PAS_chr2-2_0160_ERNG_FLIII_NG_sec_Rot2p_complex: PAS_chr2-2_0160_GPI_G6_ERNG_FLIII_NG_Rot2p_complex ER Glycan trimming III | H2O + PAS_chr2-2_0160_GPI_G6_G1M9 => D-Glucose + PAS_chr2-2_0160_GPI_G6_M9 | endoplasmic reticulum | - | - | -
PAS_chr2-2_0160_ERNG_FLIV_NG_sec_Mns1p_complex: PAS_chr2-2_0160_GPI_G6_ERNG_FLIV_NG_Mns1p_complex ER demanosylation I | H2O + PAS_chr2-2_0160_GPI_G6_M9 => D-Mannose + PAS_chr2-2_0160_GPI_G6_M8 | endoplasmic reticulum | - | - | -
PAS_chr2-2_0160_COPII_GPI_ERGL1C_sec_Sec12p_Sar1p_Sec23p_Sec24p_Emp24p_Erp1p_Erp2p_Erv25p_Bos1p_Bet1p_complex: PAS_chr2-2_0160_GPI_G6_M8_COPII_GPI_ERGL1C_sec_Sec12p_Sar1p_Sec23p_Sec24p_Emp24p_Erp1p_Erp2p_Erv25p_Bos1p_Bet1p_complex Pre budding complex forming for GPI-anchored proteins | H2O + GTP + PAS_chr2-2_0160_GPI_G6_M8 => Phosphate + H+ + GDP + PAS_chr2-2_0160_GPI_G6_M8_GPI_G1_COP | endoplasmic reticulum | - | - | -
PAS_chr2-2_0160_COPII_GPI_ERGL1C_sec_Sec12p_Sar1p_Shl23p_Lst1p_Emp24p_Erp1p_Erp2p_Erv25p_Bos1p_Bet1p_complex: PAS_chr2-2_0160_GPI_G6_M8_COPII_GPI_ERGL1C_sec_Sec12p_Sar1p_Shl23p_Lst1p_Emp24p_Erp1p_Erp2p_Erv25p_Bos1p_Bet1p_complex Pre budding complex forming for GPI-anchored proteins | H2O + GTP + PAS_chr2-2_0160_GPI_G6_M8 => Phosphate + H+ + GDP + PAS_chr2-2_0160_GPI_G6_M8_GPI_G1_COP | endoplasmic reticulum | - | - | -
PAS_chr2-2_0160_misfold_ERAD_sec_Kar2p_complex: PAS chr2-2 0160 GPI G6 M9 ERAD misfold sec Kar2p complex | 12 ATP + 12 H2O + PAS_chr2-2_0160_GPI_G6_M9 => 12 ADP + 12 Phosphate + 12 H+ + PAS_chr2-2_0160_GPI_G6_M9_misf | endoplasmic reticulum | - | - | -
PAS_chr2-2_0160_ERAD2B: PAS chr2-2 0160 GPI G6 M9 ERAD2B | PAS_chr2-2_0160_GPI_G6_M9_misf => PAS_chr2-2_0160_GPI_G6_M9_misf_G1 | endoplasmic reticulum | - | - | -
PAS_chr2-2_0160_ERAD3A_sec_Mns1p_complex: PAS_chr2-2_0160_GPI_G6_M9_ER demanosylation_s_ERAD3A_sec_Mns1p_complex | H2O + PAS_chr2-2_0160_GPI_G6_M9_misf_G1 => D-Mannose + PAS_chr2-2_0160_GPI_G6_M9_misf_G2 | endoplasmic reticulum | - | - | -
PAS_chr2-2_0160_ERAD4A_sec_Mnl1p_Pdi1p_complex: PAS_chr2-2_0160_GPI_G6_M9_ERNG_FL_NG_Htm1p_Pdi1P complex ER demanosylation | H2O + PAS_chr2-2_0160_GPI_G6_M9_misf_G2 => D-Mannose + PAS_chr2-2_0160_GPI_G6_M9_misf_G3 | endoplasmic reticulum | - | - | -
PAS_chr2-2_0160_ERAD5A: PAS chr2-2 0160 GPI G6 M9 GPImisfoldII | H2O + PAS_chr2-2_0160_GPI_G6_M9_misf_G3 => 6-O-2-O-alpha-D-mannosyl-(1-2)-{alpha-D-mannosyl-2-O-((2-aminoethyl)phosphoryl)-(1-2)-alpha-D-mannosyl-(1-6)-2-O-((2-aminoethyl)phosphoryl)-alpha-D-mannosyl-(1-4)-alpha-D-glucosaminyl}-O-inositol-P-ceramide C (C26) + PAS_chr2-2_0160_GPI_G6_M9_misf_G4 | endoplasmic reticulum | - | - | -
PAS_chr2-2_0346_GPIRIB_sec_GPIR_complex: PAS_chr2-2_0346_GPI_GPI transfer using sugar and lipid dispatched from misfolded GPI protein_GPIR_complex | 6-O-2-O-alpha-D-mannosyl-(1-2)-{alpha-D-mannosyl-2-O-((2-aminoethyl)phosphoryl)-(1-2)-alpha-D-mannosyl-(1-6)-2-O-((2-aminoethyl)phosphoryl)-alpha-D-mannosyl-(1-4)-alpha-D-glucosaminyl}-O-inositol-P-ceramide C (C26) + PAS_chr2-2_0346 => H2O + PAS_chr2-2_0346_GPI_G6 | endoplasmic reticulum | - | - | -
PAS_chr2-2_0346_misfold_ERAD_sec_Kar2p_complex: PAS chr2-2 0346 GPI G6 ERAD misfold sec Kar2p complex | 3 ATP + 3 H2O + PAS_chr2-2_0346_GPI_G6 => 3 ADP + 3 Phosphate + 3 H+ + PAS_chr2-2_0346_GPI_G6_misf | endoplasmic reticulum | - | - | -
PAS_chr2-2_0346_ERAD2B: PAS chr2-2 0346 GPI G6 ERAD2B | PAS_chr2-2_0346_GPI_G6_misf => PAS_chr2-2_0346_GPI_G6_misf_G1 | endoplasmic reticulum | - | - | -
PAS_chr2-2_0346_ERAD3B: PAS_chr2-2_0346_GPI_G6_ER no real function3 | PAS_chr2-2_0346_GPI_G6_misf_G1 => PAS_chr2-2_0346_GPI_G6_misf_G2 | endoplasmic reticulum | - | - | -
PAS_chr2-2_0346_ERAD4B: PAS_chr2-2_0346_GPI_G6_ER no real function4 | PAS_chr2-2_0346_GPI_G6_misf_G2 => PAS_chr2-2_0346_GPI_G6_misf_G3 | endoplasmic reticulum | - | - | -
PAS_chr2-2_0346_ERAD5A: PAS chr2-2 0346 GPI G6 GPImisfoldII | H2O + PAS_chr2-2_0346_GPI_G6_misf_G3 => 6-O-2-O-alpha-D-mannosyl-(1-2)-{alpha-D-mannosyl-2-O-((2-aminoethyl)phosphoryl)-(1-2)-alpha-D-mannosyl-(1-6)-2-O-((2-aminoethyl)phosphoryl)-alpha-D-mannosyl-(1-4)-alpha-D-glucosaminyl}-O-inositol-P-ceramide C (C26) + PAS_chr2-2_0346_GPI_G6_misf_G4 | endoplasmic reticulum | - | - | -
PAS_chr3_0291_GPIRIB_sec_GPIR_complex: PAS_chr3_0291_GPI_GPI transfer using sugar and lipid dispatched from misfolded GPI protein_GPIR_complex | 6-O-2-O-alpha-D-mannosyl-(1-2)-{alpha-D-mannosyl-2-O-((2-aminoethyl)phosphoryl)-(1-2)-alpha-D-mannosyl-(1-6)-2-O-((2-aminoethyl)phosphoryl)-alpha-D-mannosyl-(1-4)-alpha-D-glucosaminyl}-O-inositol-P-ceramide C (C26) + PAS_chr3_0291 => H2O + PAS_chr3_0291_GPI_G6 | endoplasmic reticulum | - | - | -
PAS_chr3_0291_misfold_ERAD_sec_Kar2p_complex: PAS chr3 0291 GPI G6 ERAD misfold sec Kar2p complex | 9 ATP + 9 H2O + PAS_chr3_0291_GPI_G6 => 9 ADP + 9 Phosphate + 9 H+ + PAS_chr3_0291_GPI_G6_misf | endoplasmic reticulum | - | - | -
PAS_chr3_0291_ERAD2B: PAS chr3 0291 GPI G6 ERAD2B | PAS_chr3_0291_GPI_G6_misf => PAS_chr3_0291_GPI_G6_misf_G1 | endoplasmic reticulum | - | - | -
PAS_chr3_0291_ERAD3B: PAS_chr3_0291_GPI_G6_ER no real function3 | PAS_chr3_0291_GPI_G6_misf_G1 => PAS_chr3_0291_GPI_G6_misf_G2 | endoplasmic reticulum | - | - | -
PAS_chr3_0291_ERAD4B: PAS_chr3_0291_GPI_G6_ER no real function4 | PAS_chr3_0291_GPI_G6_misf_G2 => PAS_chr3_0291_GPI_G6_misf_G3 | endoplasmic reticulum | - | - | -
PAS_chr3_0291_ERAD5A: PAS chr3 0291 GPI G6 GPImisfoldII | H2O + PAS_chr3_0291_GPI_G6_misf_G3 => 6-O-2-O-alpha-D-mannosyl-(1-2)-{alpha-D-mannosyl-2-O-((2-aminoethyl)phosphoryl)-(1-2)-alpha-D-mannosyl-(1-6)-2-O-((2-aminoethyl)phosphoryl)-alpha-D-mannosyl-(1-4)-alpha-D-glucosaminyl}-O-inositol-P-ceramide C (C26) + PAS_chr3_0291_GPI_G6_misf_G4 | endoplasmic reticulum | - | - | -
PAS_chr3_0306_GPIRIB_sec_GPIR_complex: PAS_chr3_0306_GPI_GPI transfer using sugar and lipid dispatched from misfolded GPI protein_GPIR_complex | 6-O-2-O-alpha-D-mannosyl-(1-2)-{alpha-D-mannosyl-2-O-((2-aminoethyl)phosphoryl)-(1-2)-alpha-D-mannosyl-(1-6)-2-O-((2-aminoethyl)phosphoryl)-alpha-D-mannosyl-(1-4)-alpha-D-glucosaminyl}-O-inositol-P-ceramide C (C26) + PAS_chr3_0306 => H2O + PAS_chr3_0306_GPI_G6 | endoplasmic reticulum | - | - | -
PAS_chr3_0306_misfold_ERAD_sec_Kar2p_complex: PAS chr3 0306 GPI G6 ERAD misfold sec Kar2p complex | 15 ATP + 15 H2O + PAS_chr3_0306_GPI_G6 => 15 ADP + 15 Phosphate + 15 H+ + PAS_chr3_0306_GPI_G6_misf | endoplasmic reticulum | - | - | -
PAS_chr3_0306_ERAD2B: PAS chr3 0306 GPI G6 ERAD2B | PAS_chr3_0306_GPI_G6_misf => PAS_chr3_0306_GPI_G6_misf_G1 | endoplasmic reticulum | - | - | -
PAS_chr3_0306_ERAD3B: PAS_chr3_0306_GPI_G6_ER no real function3 | PAS_chr3_0306_GPI_G6_misf_G1 => PAS_chr3_0306_GPI_G6_misf_G2 | endoplasmic reticulum | - | - | -
PAS_chr3_0306_ERAD4B: PAS_chr3_0306_GPI_G6_ER no real function4 | PAS_chr3_0306_GPI_G6_misf_G2 => PAS_chr3_0306_GPI_G6_misf_G3 | endoplasmic reticulum | - | - | -
PAS_chr3_0306_ERAD5A: PAS chr3 0306 GPI G6 GPImisfoldII | H2O + PAS_chr3_0306_GPI_G6_misf_G3 => 6-O-2-O-alpha-D-mannosyl-(1-2)-{alpha-D-mannosyl-2-O-((2-aminoethyl)phosphoryl)-(1-2)-alpha-D-mannosyl-(1-6)-2-O-((2-aminoethyl)phosphoryl)-alpha-D-mannosyl-(1-4)-alpha-D-glucosaminyl}-O-inositol-P-ceramide C (C26) + PAS_chr3_0306_GPI_G6_misf_G4 | endoplasmic reticulum | - | - | -
PAS_chr3_0369_GPIRIB_sec_GPIR_complex: PAS_chr3_0369_GPI_GPI transfer using sugar and lipid dispatched from misfolded GPI protein_GPIR_complex | 6-O-2-O-alpha-D-mannosyl-(1-2)-{alpha-D-mannosyl-2-O-((2-aminoethyl)phosphoryl)-(1-2)-alpha-D-mannosyl-(1-6)-2-O-((2-aminoethyl)phosphoryl)-alpha-D-mannosyl-(1-4)-alpha-D-glucosaminyl}-O-inositol-P-ceramide C (C26) + PAS_chr3_0369 => H2O + PAS_chr3_0369_GPI_G6 | endoplasmic reticulum | - | - | -
PAS_chr3_0369_misfold_ERAD_sec_Kar2p_complex: PAS chr3 0369 GPI G6 ERAD misfold sec Kar2p complex | 13 ATP + 13 H2O + PAS_chr3_0369_GPI_G6 => 13 ADP + 13 Phosphate + 13 H+ + PAS_chr3_0369_GPI_G6_misf | endoplasmic reticulum | - | - | -
PAS_chr3_0369_ERAD2B: PAS chr3 0369 GPI G6 ERAD2B | PAS_chr3_0369_GPI_G6_misf => PAS_chr3_0369_GPI_G6_misf_G1 | endoplasmic reticulum | - | - | -
PAS_chr3_0369_ERAD3B: PAS_chr3_0369_GPI_G6_ER no real function3 | PAS_chr3_0369_GPI_G6_misf_G1 => PAS_chr3_0369_GPI_G6_misf_G2 | endoplasmic reticulum | - | - | -
PAS_chr3_0369_ERAD4B: PAS_chr3_0369_GPI_G6_ER no real function4 | PAS_chr3_0369_GPI_G6_misf_G2 => PAS_chr3_0369_GPI_G6_misf_G3 | endoplasmic reticulum | - | - | -
PAS_chr3_0369_ERAD5A: PAS chr3 0369 GPI G6 GPImisfoldII | H2O + PAS_chr3_0369_GPI_G6_misf_G3 => 6-O-2-O-alpha-D-mannosyl-(1-2)-{alpha-D-mannosyl-2-O-((2-aminoethyl)phosphoryl)-(1-2)-alpha-D-mannosyl-(1-6)-2-O-((2-aminoethyl)phosphoryl)-alpha-D-mannosyl-(1-4)-alpha-D-glucosaminyl}-O-inositol-P-ceramide C (C26) + PAS_chr3_0369_GPI_G6_misf_G4 | endoplasmic reticulum | - | - | -
PAS_chr3_0467_GPIRIB_sec_GPIR_complex: PAS_chr3_0467_GPI_GPI transfer using sugar and lipid dispatched from misfolded GPI protein_GPIR_complex | 6-O-2-O-alpha-D-mannosyl-(1-2)-{alpha-D-mannosyl-2-O-((2-aminoethyl)phosphoryl)-(1-2)-alpha-D-mannosyl-(1-6)-2-O-((2-aminoethyl)phosphoryl)-alpha-D-mannosyl-(1-4)-alpha-D-glucosaminyl}-O-inositol-P-ceramide C (C26) + PAS_chr3_0467 => H2O + PAS_chr3_0467_GPI_G6 | endoplasmic reticulum | - | - | -
PAS_chr3_0467_ERNG_NG_sec_OSTC_complex: PAS_chr3_0467_GPI_G6_ERNG_NG_OSTC_complex ER N-glycosylation | (Glc)3(GlcNAc)2(Man)9(PP-Dol)1 + PAS_chr3_0467_GPI_G6 => Dolichyl phosphate + PAS_chr3_0467_GPI_G6_G3M9 | endoplasmic reticulum | - | - | -
PAS_chr3_0467_ERNG_FLI_NG_sec_Cwh41p_complex: PAS_chr3_0467_GPI_G6_ERNG_FLI_NG_Cwh41p_complex ER Glycan trimming I | H2O + PAS_chr3_0467_GPI_G6_G3M9 => D-Glucose + PAS_chr3_0467_GPI_G6_G2M9 | endoplasmic reticulum | - | - | -
PAS_chr3_0467_ERNG_FLII_NG_sec_Rot2p_complex: PAS_chr3_0467_GPI_G6_ERNG_FLII_NG_Rot2p_complex ER Glycan trimming II | H2O + PAS_chr3_0467_GPI_G6_G2M9 => D-Glucose + PAS_chr3_0467_GPI_G6_G1M9 | endoplasmic reticulum | - | - | -
PAS_chr3_0467_ERNG_FLIII_NG_sec_Rot2p_complex: PAS_chr3_0467_GPI_G6_ERNG_FLIII_NG_Rot2p_complex ER Glycan trimming III | H2O + PAS_chr3_0467_GPI_G6_G1M9 => D-Glucose + PAS_chr3_0467_GPI_G6_M9 | endoplasmic reticulum | - | - | -
PAS_chr3_0467_ERNG_FLIV_NG_sec_Mns1p_complex: PAS_chr3_0467_GPI_G6_ERNG_FLIV_NG_Mns1p_complex ER demanosylation I | H2O + PAS_chr3_0467_GPI_G6_M9 => D-Mannose + PAS_chr3_0467_GPI_G6_M8 | endoplasmic reticulum | - | - | -
PAS_chr3_0467_COPII_GPI_ERGL1C_sec_Sec12p_Sar1p_Sec23p_Sec24p_Emp24p_Erp1p_Erp2p_Erv25p_Bos1p_Bet1p_complex: PAS_chr3_0467_GPI_G6_M8_COPII_GPI_ERGL1C_sec_Sec12p_Sar1p_Sec23p_Sec24p_Emp24p_Erp1p_Erp2p_Erv25p_Bos1p_Bet1p_complex Pre budding complex forming for GPI-anchored proteins | H2O + GTP + PAS_chr3_0467_GPI_G6_M8 => Phosphate + H+ + GDP + PAS_chr3_0467_GPI_G6_M8_GPI_G1_COP | endoplasmic reticulum | - | - | -
PAS_chr3_0467_COPII_GPI_ERGL1C_sec_Sec12p_Sar1p_Shl23p_Lst1p_Emp24p_Erp1p_Erp2p_Erv25p_Bos1p_Bet1p_complex: PAS_chr3_0467_GPI_G6_M8_COPII_GPI_ERGL1C_sec_Sec12p_Sar1p_Shl23p_Lst1p_Emp24p_Erp1p_Erp2p_Erv25p_Bos1p_Bet1p_complex Pre budding complex forming for GPI-anchored proteins | H2O + GTP + PAS_chr3_0467_GPI_G6_M8 => Phosphate + H+ + GDP + PAS_chr3_0467_GPI_G6_M8_GPI_G1_COP | endoplasmic reticulum | - | - | -
PAS_chr3_0467_misfold_ERAD_sec_Kar2p_complex: PAS chr3 0467 GPI G6 M9 ERAD misfold sec Kar2p complex | 13 ATP + 13 H2O + PAS_chr3_0467_GPI_G6_M9 => 13 ADP + 13 Phosphate + 13 H+ + PAS_chr3_0467_GPI_G6_M9_misf | endoplasmic reticulum | - | - | -
PAS_chr3_0467_ERAD2B: PAS chr3 0467 GPI G6 M9 ERAD2B | PAS_chr3_0467_GPI_G6_M9_misf => PAS_chr3_0467_GPI_G6_M9_misf_G1 | endoplasmic reticulum | - | - | -
PAS_chr3_0467_ERAD3A_sec_Mns1p_complex: PAS_chr3_0467_GPI_G6_M9_ER demanosylation_s_ERAD3A_sec_Mns1p_complex | H2O + PAS_chr3_0467_GPI_G6_M9_misf_G1 => D-Mannose + PAS_chr3_0467_GPI_G6_M9_misf_G2 | endoplasmic reticulum | - | - | -
PAS_chr3_0467_ERAD4A_sec_Mnl1p_Pdi1p_complex: PAS_chr3_0467_GPI_G6_M9_ERNG_FL_NG_Htm1p_Pdi1P complex ER demanosylation | H2O + PAS_chr3_0467_GPI_G6_M9_misf_G2 => D-Mannose + PAS_chr3_0467_GPI_G6_M9_misf_G3 | endoplasmic reticulum | - | - | -
PAS_chr3_0467_ERAD5A: PAS chr3 0467 GPI G6 M9 GPImisfoldII | H2O + PAS_chr3_0467_GPI_G6_M9_misf_G3 => 6-O-2-O-alpha-D-mannosyl-(1-2)-{alpha-D-mannosyl-2-O-((2-aminoethyl)phosphoryl)-(1-2)-alpha-D-mannosyl-(1-6)-2-O-((2-aminoethyl)phosphoryl)-alpha-D-mannosyl-(1-4)-alpha-D-glucosaminyl}-O-inositol-P-ceramide C (C26) + PAS_chr3_0467_GPI_G6_M9_misf_G4 | endoplasmic reticulum | - | - | -
PAS_chr3_1236_GPIRIB_sec_GPIR_complex: PAS_chr3_1236_GPI_GPI transfer using sugar and lipid dispatched from misfolded GPI protein_GPIR_complex | 6-O-2-O-alpha-D-mannosyl-(1-2)-{alpha-D-mannosyl-2-O-((2-aminoethyl)phosphoryl)-(1-2)-alpha-D-mannosyl-(1-6)-2-O-((2-aminoethyl)phosphoryl)-alpha-D-mannosyl-(1-4)-alpha-D-glucosaminyl}-O-inositol-P-ceramide C (C26) + PAS_chr3_1236 => H2O + PAS_chr3_1236_GPI_G6 | endoplasmic reticulum | - | - | -
PAS_chr3_1236_misfold_ERAD_sec_Kar2p_complex: PAS chr3 1236 GPI G6 ERAD misfold sec Kar2p complex | 5 ATP + 5 H2O + PAS_chr3_1236_GPI_G6 => 5 ADP + 5 Phosphate + 5 H+ + PAS_chr3_1236_GPI_G6_misf | endoplasmic reticulum | - | - | -
PAS_chr3_1236_ERAD2B: PAS chr3 1236 GPI G6 ERAD2B | PAS_chr3_1236_GPI_G6_misf => PAS_chr3_1236_GPI_G6_misf_G1 | endoplasmic reticulum | - | - | -
PAS_chr3_1236_ERAD3B: PAS_chr3_1236_GPI_G6_ER no real function3 | PAS_chr3_1236_GPI_G6_misf_G1 => PAS_chr3_1236_GPI_G6_misf_G2 | endoplasmic reticulum | - | - | -
PAS_chr3_1236_ERAD4B: PAS_chr3_1236_GPI_G6_ER no real function4 | PAS_chr3_1236_GPI_G6_misf_G2 => PAS_chr3_1236_GPI_G6_misf_G3 | endoplasmic reticulum | - | - | -
PAS_chr3_1236_ERAD5A: PAS chr3 1236 GPI G6 GPImisfoldII | H2O + PAS_chr3_1236_GPI_G6_misf_G3 => 6-O-2-O-alpha-D-mannosyl-(1-2)-{alpha-D-mannosyl-2-O-((2-aminoethyl)phosphoryl)-(1-2)-alpha-D-mannosyl-(1-6)-2-O-((2-aminoethyl)phosphoryl)-alpha-D-mannosyl-(1-4)-alpha-D-glucosaminyl}-O-inositol-P-ceramide C (C26) + PAS_chr3_1236_GPI_G6_misf_G4 | endoplasmic reticulum | - | - | -
PAS_chr4_0153_GPIRIB_sec_GPIR_complex: PAS_chr4_0153_GPI_GPI transfer using sugar and lipid dispatched from misfolded GPI protein_GPIR_complex | 6-O-2-O-alpha-D-mannosyl-(1-2)-{alpha-D-mannosyl-2-O-((2-aminoethyl)phosphoryl)-(1-2)-alpha-D-mannosyl-(1-6)-2-O-((2-aminoethyl)phosphoryl)-alpha-D-mannosyl-(1-4)-alpha-D-glucosaminyl}-O-inositol-P-ceramide C (C26) + PAS_chr4_0153 => H2O + PAS_chr4_0153_GPI_G6 | endoplasmic reticulum | - | - | -
PAS_chr4_0153_ERNG_NG_sec_OSTC_complex: PAS_chr4_0153_GPI_G6_ERNG_NG_OSTC_complex ER N-glycosylation | 5 (Glc)3(GlcNAc)2(Man)9(PP-Dol)1 + PAS_chr4_0153_GPI_G6 => 5 Dolichyl phosphate + PAS_chr4_0153_GPI_G6_G3M9 | endoplasmic reticulum | - | - | -
PAS_chr4_0153_ERNG_FLI_NG_sec_Cwh41p_complex: PAS_chr4_0153_GPI_G6_ERNG_FLI_NG_Cwh41p_complex ER Glycan trimming I | 5 H2O + PAS_chr4_0153_GPI_G6_G3M9 => 5 D-Glucose + PAS_chr4_0153_GPI_G6_G2M9 | endoplasmic reticulum | - | - | -
PAS_chr4_0153_ERNG_FLII_NG_sec_Rot2p_complex: PAS_chr4_0153_GPI_G6_ERNG_FLII_NG_Rot2p_complex ER Glycan trimming II | 5 H2O + PAS_chr4_0153_GPI_G6_G2M9 => 5 D-Glucose + PAS_chr4_0153_GPI_G6_G1M9 | endoplasmic reticulum | - | - | -
PAS_chr4_0153_ERNG_FLIII_NG_sec_Rot2p_complex: PAS_chr4_0153_GPI_G6_ERNG_FLIII_NG_Rot2p_complex ER Glycan trimming III | 5 H2O + PAS_chr4_0153_GPI_G6_G1M9 => 5 D-Glucose + PAS_chr4_0153_GPI_G6_M9 | endoplasmic reticulum | - | - | -
PAS_chr4_0153_ERNG_FLIV_NG_sec_Mns1p_complex: PAS_chr4_0153_GPI_G6_ERNG_FLIV_NG_Mns1p_complex ER demanosylation I | 5 H2O + PAS_chr4_0153_GPI_G6_M9 => 5 D-Mannose + PAS_chr4_0153_GPI_G6_M8 | endoplasmic reticulum | - | - | -
PAS_chr4_0153_COPII_GPI_ERGL1C_sec_Sec12p_Sar1p_Sec23p_Sec24p_Emp24p_Erp1p_Erp2p_Erv25p_Bos1p_Bet1p_complex: PAS_chr4_0153_GPI_G6_M8_COPII_GPI_ERGL1C_sec_Sec12p_Sar1p_Sec23p_Sec24p_Emp24p_Erp1p_Erp2p_Erv25p_Bos1p_Bet1p_complex Pre budding complex forming for GPI-anchored proteins | H2O + GTP + PAS_chr4_0153_GPI_G6_M8 => Phosphate + H+ + GDP + PAS_chr4_0153_GPI_G6_M8_GPI_G1_COP | endoplasmic reticulum | - | - | -
PAS_chr4_0153_COPII_GPI_ERGL1C_sec_Sec12p_Sar1p_Shl23p_Lst1p_Emp24p_Erp1p_Erp2p_Erv25p_Bos1p_Bet1p_complex: PAS_chr4_0153_GPI_G6_M8_COPII_GPI_ERGL1C_sec_Sec12p_Sar1p_Shl23p_Lst1p_Emp24p_Erp1p_Erp2p_Erv25p_Bos1p_Bet1p_complex Pre budding complex forming for GPI-anchored proteins | H2O + GTP + PAS_chr4_0153_GPI_G6_M8 => Phosphate + H+ + GDP + PAS_chr4_0153_GPI_G6_M8_GPI_G1_COP | endoplasmic reticulum | - | - | -
PAS_chr4_0153_misfold_ERAD_sec_Kar2p_complex: PAS chr4 0153 GPI G6 M9 ERAD misfold sec Kar2p complex | 16 ATP + 16 H2O + PAS_chr4_0153_GPI_G6_M9 => 16 ADP + 16 Phosphate + 16 H+ + PAS_chr4_0153_GPI_G6_M9_misf | endoplasmic reticulum | - | - | -
PAS_chr4_0153_ERAD2B: PAS chr4 0153 GPI G6 M9 ERAD2B | PAS_chr4_0153_GPI_G6_M9_misf => PAS_chr4_0153_GPI_G6_M9_misf_G1 | endoplasmic reticulum | - | - | -
PAS_chr4_0153_ERAD3A_sec_Mns1p_complex: PAS_chr4_0153_GPI_G6_M9_ER demanosylation_s_ERAD3A_sec_Mns1p_complex | 5 H2O + PAS_chr4_0153_GPI_G6_M9_misf_G1 => 5 D-Mannose + PAS_chr4_0153_GPI_G6_M9_misf_G2 | endoplasmic reticulum | - | - | -
PAS_chr4_0153_ERAD4A_sec_Mnl1p_Pdi1p_complex: PAS_chr4_0153_GPI_G6_M9_ERNG_FL_NG_Htm1p_Pdi1P complex ER demanosylation | 5 H2O + PAS_chr4_0153_GPI_G6_M9_misf_G2 => 5 D-Mannose + PAS_chr4_0153_GPI_G6_M9_misf_G3 | endoplasmic reticulum | - | - | -
PAS_chr4_0153_ERAD5A: PAS chr4 0153 GPI G6 M9 GPImisfoldII | H2O + PAS_chr4_0153_GPI_G6_M9_misf_G3 => 6-O-2-O-alpha-D-mannosyl-(1-2)-{alpha-D-mannosyl-2-O-((2-aminoethyl)phosphoryl)-(1-2)-alpha-D-mannosyl-(1-6)-2-O-((2-aminoethyl)phosphoryl)-alpha-D-mannosyl-(1-4)-alpha-D-glucosaminyl}-O-inositol-P-ceramide C (C26) + PAS_chr4_0153_GPI_G6_M9_misf_G4 | endoplasmic reticulum | - | - | -
PAS_chr4_0610_GPIRIB_sec_GPIR_complex: PAS_chr4_0610_GPI_GPI transfer using sugar and lipid dispatched from misfolded GPI protein_GPIR_complex | 6-O-2-O-alpha-D-mannosyl-(1-2)-{alpha-D-mannosyl-2-O-((2-aminoethyl)phosphoryl)-(1-2)-alpha-D-mannosyl-(1-6)-2-O-((2-aminoethyl)phosphoryl)-alpha-D-mannosyl-(1-4)-alpha-D-glucosaminyl}-O-inositol-P-ceramide C (C26) + PAS_chr4_0610 => H2O + PAS_chr4_0610_GPI_G6 | endoplasmic reticulum | - | - | -
PAS_chr4_0610_misfold_ERAD_sec_Kar2p_complex: PAS chr4 0610 GPI G6 ERAD misfold sec Kar2p complex | 8 ATP + 8 H2O + PAS_chr4_0610_GPI_G6 => 8 ADP + 8 Phosphate + 8 H+ + PAS_chr4_0610_GPI_G6_misf | endoplasmic reticulum | - | - | -
PAS_chr4_0610_ERAD2B: PAS chr4 0610 GPI G6 ERAD2B | PAS_chr4_0610_GPI_G6_misf => PAS_chr4_0610_GPI_G6_misf_G1 | endoplasmic reticulum | - | - | -
PAS_chr4_0610_ERAD3B: PAS_chr4_0610_GPI_G6_ER no real function3 | PAS_chr4_0610_GPI_G6_misf_G1 => PAS_chr4_0610_GPI_G6_misf_G2 | endoplasmic reticulum | - | - | -
PAS_chr4_0610_ERAD4B: PAS_chr4_0610_GPI_G6_ER no real function4 | PAS_chr4_0610_GPI_G6_misf_G2 => PAS_chr4_0610_GPI_G6_misf_G3 | endoplasmic reticulum | - | - | -
PAS_chr4_0610_ERAD5A: PAS chr4 0610 GPI G6 GPImisfoldII | H2O + PAS_chr4_0610_GPI_G6_misf_G3 => 6-O-2-O-alpha-D-mannosyl-(1-2)-{alpha-D-mannosyl-2-O-((2-aminoethyl)phosphoryl)-(1-2)-alpha-D-mannosyl-(1-6)-2-O-((2-aminoethyl)phosphoryl)-alpha-D-mannosyl-(1-4)-alpha-D-glucosaminyl}-O-inositol-P-ceramide C (C26) + PAS_chr4_0610_GPI_G6_misf_G4 | endoplasmic reticulum | - | - | -
PAS_chr4_0953_GPIRIB_sec_GPIR_complex: PAS_chr4_0953_GPI_GPI transfer using sugar and lipid dispatched from misfolded GPI protein_GPIR_complex | 6-O-2-O-alpha-D-mannosyl-(1-2)-{alpha-D-mannosyl-2-O-((2-aminoethyl)phosphoryl)-(1-2)-alpha-D-mannosyl-(1-6)-2-O-((2-aminoethyl)phosphoryl)-alpha-D-mannosyl-(1-4)-alpha-D-glucosaminyl}-O-inositol-P-ceramide C (C26) + PAS_chr4_0953 => H2O + PAS_chr4_0953_GPI_G6 | endoplasmic reticulum | - | - | -
PAS_chr4_0953_misfold_ERAD_sec_Kar2p_complex: PAS chr4 0953 GPI G6 ERAD misfold sec Kar2p complex | 3 ATP + 3 H2O + PAS_chr4_0953_GPI_G6 => 3 ADP + 3 Phosphate + 3 H+ + PAS_chr4_0953_GPI_G6_misf | endoplasmic reticulum | - | - | -
PAS_chr4_0953_ERAD2B: PAS chr4 0953 GPI G6 ERAD2B | PAS_chr4_0953_GPI_G6_misf => PAS_chr4_0953_GPI_G6_misf_G1 | endoplasmic reticulum | - | - | -
PAS_chr4_0953_ERAD3B: PAS_chr4_0953_GPI_G6_ER no real function3 | PAS_chr4_0953_GPI_G6_misf_G1 => PAS_chr4_0953_GPI_G6_misf_G2 | endoplasmic reticulum | - | - | -
PAS_chr4_0953_ERAD4B: PAS_chr4_0953_GPI_G6_ER no real function4 | PAS_chr4_0953_GPI_G6_misf_G2 => PAS_chr4_0953_GPI_G6_misf_G3 | endoplasmic reticulum | - | - | -
PAS_chr4_0953_ERAD5A: PAS chr4 0953 GPI G6 GPImisfoldII | H2O + PAS_chr4_0953_GPI_G6_misf_G3 => 6-O-2-O-alpha-D-mannosyl-(1-2)-{alpha-D-mannosyl-2-O-((2-aminoethyl)phosphoryl)-(1-2)-alpha-D-mannosyl-(1-6)-2-O-((2-aminoethyl)phosphoryl)-alpha-D-mannosyl-(1-4)-alpha-D-glucosaminyl}-O-inositol-P-ceramide C (C26) + PAS_chr4_0953_GPI_G6_misf_G4 | endoplasmic reticulum | - | - | -
PAS_chr1-1_0437_GPIRIB_sec_GPIR_complex: PAS_chr1-1_0437_GPI_GPI transfer using sugar and lipid dispatched from misfolded GPI protein_GPIR_complex | 6-O-2-O-alpha-D-mannosyl-(1-2)-{alpha-D-mannosyl-2-O-((2-aminoethyl)phosphoryl)-(1-2)-alpha-D-mannosyl-(1-6)-2-O-((2-aminoethyl)phosphoryl)-alpha-D-mannosyl-(1-4)-alpha-D-glucosaminyl}-O-inositol-P-ceramide C (C26) + PAS_chr1-1_0437 => H2O + PAS_chr1-1_0437_GPI_G6 | endoplasmic reticulum | - | - | -
PAS_chr1-1_0437_misfold_ERAD_sec_Kar2p_complex: PAS chr1-1 0437 GPI G6 ERAD misfold sec Kar2p complex | 6 ATP + 6 H2O + PAS_chr1-1_0437_GPI_G6 => 6 ADP + 6 Phosphate + 6 H+ + PAS_chr1-1_0437_GPI_G6_misf | endoplasmic reticulum | - | - | -
PAS_chr1-1_0437_ERAD2B: PAS chr1-1 0437 GPI G6 ERAD2B | PAS_chr1-1_0437_GPI_G6_misf => PAS_chr1-1_0437_GPI_G6_misf_G1 | endoplasmic reticulum | - | - | -
PAS_chr1-1_0437_ERAD3B: PAS_chr1-1_0437_GPI_G6_ER no real function3 | PAS_chr1-1_0437_GPI_G6_misf_G1 => PAS_chr1-1_0437_GPI_G6_misf_G2 | endoplasmic reticulum | - | - | -
PAS_chr1-1_0437_ERAD4B: PAS_chr1-1_0437_GPI_G6_ER no real function4 | PAS_chr1-1_0437_GPI_G6_misf_G2 => PAS_chr1-1_0437_GPI_G6_misf_G3 | endoplasmic reticulum | - | - | -
PAS_chr1-1_0437_ERAD5A: PAS chr1-1 0437 GPI G6 GPImisfoldII | H2O + PAS_chr1-1_0437_GPI_G6_misf_G3 => 6-O-2-O-alpha-D-mannosyl-(1-2)-{alpha-D-mannosyl-2-O-((2-aminoethyl)phosphoryl)-(1-2)-alpha-D-mannosyl-(1-6)-2-O-((2-aminoethyl)phosphoryl)-alpha-D-mannosyl-(1-4)-alpha-D-glucosaminyl}-O-inositol-P-ceramide C (C26) + PAS_chr1-1_0437_GPI_G6_misf_G4 | endoplasmic reticulum | - | - | -
PAS_chr1-3_0161_GPIRIB_sec_GPIR_complex: PAS_chr1-3_0161_GPI_GPI transfer using sugar and lipid dispatched from misfolded GPI protein_GPIR_complex | 6-O-2-O-alpha-D-mannosyl-(1-2)-{alpha-D-mannosyl-2-O-((2-aminoethyl)phosphoryl)-(1-2)-alpha-D-mannosyl-(1-6)-2-O-((2-aminoethyl)phosphoryl)-alpha-D-mannosyl-(1-4)-alpha-D-glucosaminyl}-O-inositol-P-ceramide C (C26) + PAS_chr1-3_0161 => H2O + PAS_chr1-3_0161_GPI_G6 | endoplasmic reticulum | - | - | -